Path2Models BMID000000142351: Phenylalanine, tyrosine and tryptophan biosynthesis
Organism: Chlamydia psittaci 02DC15
9 reactions and 6 genes.
The model assigns no subsystems; reactions are grouped by the KEGG pathway of their KEGG reaction, so a group may be only a fragment of its pathway. Arrows are two-way because the pipeline did not curate directions.

1. Phosphoenolpyruvate:D-erythrose-4-phosphate C-(1-carboxyvinyl)transferase (phosphate hydrolysing, 2-carboxy-2-oxoethyl-forming) (MNXR1486_i), EC 2.5.1.54, 4.1.2.15
   H2O + D-erythrose 4-phosphate(2-) + phosphoenolpyruvate <-> 7-phospho-2-dehydro-3-deoxy-D-arabino-heptonate + phosphate  (intracellular)
   Genes: CPS0B_0288

2. 2-Dehydro-3-deoxy-D-arabino-heptonate 7-phosphate phosphate-lyase (cyclyzing) (MNXR1594_i), EC 4.2.3.4, 4.6.1.3
   (-)-3-dehydroquinate + phosphate <-> 7-phospho-2-dehydro-3-deoxy-D-arabino-heptonate  (intracellular)
   Genes: CPS0B_0778

3. 5-O-(1-Carboxyvinyl)-3-phosphoshikimate phosphate-lyase (chorismate-forming) (MNXR1160_i), EC 4.2.3.5
   chorismate(2-) + phosphate <-> 5-O-(1-carboxylatovinyl)-3-phosphonatoshikimate  (intracellular)
   Genes: CPS0B_0777

4. Phosphoenolpyruvate:3-phosphoshikimate 5-O-(1-carboxyvinyl)-transferase (MNXR4464_i), EC 2.5.1.19
   3-phosphoshikimate + phosphoenolpyruvate <-> 5-O-(1-carboxylatovinyl)-3-phosphonatoshikimate + phosphate  (intracellular)
   Genes: CPS0B_0775

5. ATP:shikimate 3-phosphotransferase (MNXR4842_i), EC 2.7.1.71
   H(+) + 3-phosphoshikimate + ADP <-> ATP + shikimate  (intracellular)
   Genes: CPS0B_0776

6. Shikimate:NADP+ 3-oxidoreductase (MNXR55917_i), EC 1.1.1.25, 1.1.1.282
   H(+) + NADPH + 3-Dehydroshikimate <-> NADP(+) + shikimate  (intracellular)
   Genes: CPS0B_0779

7. Shikimate:pyrroloquinoline-quinone 3-oxidoreductase (MNXR59365_i), EC 1.1.5.8, 1.1.99.25
   3-Dehydroshikimate + pyrroloquinoline quinol(3-) <-> pyrroloquinoline quinone + shikimate  (intracellular)
   Genes: CPS0B_0779

8. shikimate:NAD+ 3-oxidoreductase (MNXR56274_i), EC 1.1.1.-, 1.1.1.25, 1.1.1.282
   H(+) + NADH(2-) + 3-Dehydroshikimate <-> shikimate + NAD(+)  (intracellular)
   Genes: CPS0B_0779

9. 3-Dehydroquinate hydro-lyase (MNXR55233_i), EC 4.2.1.10
   H2O + 3-Dehydroshikimate <-> (-)-3-dehydroquinate  (intracellular)
   Genes: CPS0B_0779

Genes: CPS0B_0288, CPS0B_0777, CPS0B_0775, CPS0B_0776, CPS0B_0779, CPS0B_0778